Model Exported from COBRA Toolbox (emilpaulitz/PCM): MetaCyc:traumatin and (Z)-3-hexen-1-yl acetate biosynthesis
Organism: an organism or community that the file does not name
3 reactions and 3 genes.

1. 13-lipoperoxidase, EC 1.13.11.12
   O2, oxygen [chloroplast] + [FA0101] FA 18:3(9Z,12Z,15Z) [chloroplastMembrane] + 0.381636 prot_G00289 [chloroplast] -> [FA0200] FA 18:3;O2 [(9Z,11E,15Z)-(13S)-Hydroperoxyoctadeca-9,11,15-trienoate] [chloroplastMembrane]
   Genes: ATBur_0_1G60060
   Rhea 34495, 34496; KEGG R07869; MetaNetX MNXR111452

2. 13-lipoperoxidase, EC 1.13.11.12
   O2, oxygen [chloroplast] + [FA0101] FA 18:3(9Z,12Z,15Z) [chloroplastMembrane] + 0.382487 prot_G00367 [chloroplast] -> [FA0200] FA 18:3;O2 [(9Z,11E,15Z)-(13S)-Hydroperoxyoctadeca-9,11,15-trienoate] [chloroplastMembrane]
   Genes: ATBur_0_1G64730
   Rhea 34495, 34496; KEGG R07869; MetaNetX MNXR111452

3. 13-lipoperoxidase, EC 1.13.11.12
   O2, oxygen [chloroplast] + [FA0101] FA 18:3(9Z,12Z,15Z) [chloroplastMembrane] + 0.372266 prot_G00674 [chloroplast] -> [FA0200] FA 18:3;O2 [(9Z,11E,15Z)-(13S)-Hydroperoxyoctadeca-9,11,15-trienoate] [chloroplastMembrane]
   Genes: ATBur_0_3G41120
   Rhea 34495, 34496; KEGG R07869; MetaNetX MNXR111452

Genes: ATBur_0_1G60060, ATBur_0_1G64730, ATBur_0_3G41120